A KEGG organism pathway
Organism: Acinetobacter baumannii SDF (Prokaryotes > Bacteria > other Gammaproteobacteria > Acinetobacter)
Derived from the reference map by orthology, which does not show that the pathway is active here.

[Genes]
* cysE (ABSDF1557): serine acetyltransferase [K00640; EC 2.3.1.30]

The pathway described above: Exopolysaccharide biosynthesis - Acinetobacter baumannii SDF
KEGG pathway abm00543
Class: Metabolism > Glycan biosynthesis and metabolism
